Cofactor and Prosthetic Group Metabolism in an organism or community that the file does not name
Subsystem of SRR9274702.asm1 (Gibbons-Lab/2021_microbiome_course_data), a genome-scale metabolic model of an organism or community that the file does not name. It holds 18 reactions and 15 genes.
The model file names no subsystems; reactions are grouped by the subsystem or pathway that their identifiers have in BiGG, VMH, KEGG or MetaCyc, so a group may be only a fragment of its pathway.

1. 4-(cytidine 5'-diphospho)-2-C-methyl-D-erythritol kinase (CDPMEK_1)
   4-(cytidine 5'-diphospho)-2-C-methyl-D-erythritol + ATP -> 2-phospho-4-(cytidine 5'-diphospho)-2-C-methyl-D-erythritol + ADP + H+  (cytosol)
   Genes: k141_19_46

2. Dephospho-CoA kinase (DPCOAK_1)
   ATP + Dephospho-CoA -> ADP + CoA + H+  (cytosol)
   Genes: k141_53_164

3. ATP:GTP 3'-diphosphotransferase (GTPDPK_1), EC 2.7.6.5
   ATP + GTP -> AMP + Guanosine 3'-diphosphate 5'-triphosphate + H+  (cytosol)
   Genes: k141_65_62 or k141_65_96

4. Hydroxymethylpyrimidine kinase (ATP) (HMPK1_1)
   4-Amino-5-hydroxymethyl-2-methylpyrimidine + ATP -> 4-Amino-2-methyl-5-phosphomethylpyrimidine + ADP + H+  (cytosol)
   Genes: k141_26_143

5. Lipoate-ATP adenylate transferase (LIPATPT_2)
   ATP + H+ + Lipoate -> Lipoyl-AMP + Diphosphate  (cytosol)
   Genes: k141_40_21

6. NAD kinase (NADK_1)
   ATP + NAD+ -> ADP + NADP+ + H+  (cytosol)
   Genes: k141_53_115

7. Pyridoxal kinase (PYDXK_1)
   ATP + Pyridoxal -> ADP + Pyridoxal 5'-phosphate + H+  (cytosol)
   Genes: k141_26_143

8. Riboflavin kinase (RBFK_1)
   ATP + Riboflavin C17H20N4O6 -> ADP + FMN C17H19N4O9P + H+  (cytosol)
   Genes: k141_47_114

9. FMN adenylyltransferase (FMNAT_1)
   ATP + FMN C17H19N4O9P + H+ -> FAD + Diphosphate  (cytosol)
   Genes: k141_47_114

10. Staphyloferrin A Mediated Iron Acquisition (SMIA1)
   Fe2+ + Staphyloferrin A <-> Iron bound extracellular staphyloferrin A  (extracellular space)
   Genes: k141_41_36

11. Staphyloferrin B Mediated Iron Acquisition (SMIB1)
   Fe2+ + Staphyloferrin B <-> Iron bound extracellular staphyloferrin B  (extracellular space)
   Genes: k141_41_36

12. Hydrogen peroxide reductase (thioredoxin) (THIORDXi), EC 1.11.1.15, 1.11.1.16
   Hydrogen peroxide + Reduced thioredoxin -> 2 H2O + Oxidized thioredoxin  (cytosol)
   Genes: k141_19_7 or k141_40_13 or (k141_19_7 and k141_40_13)

13. Thiazole phosphate synthesis (THZPSN_1)
   ATP + L-Cysteine + 1-deoxy-D-xylulose 5-phosphate + L-Tyrosine -> 4-Hydroxy-benzyl alcohol + 4-Methyl-5-(2-phosphoethyl)-thiazole + L-Alanine + AMP + CO2 + H2O + Diphosphate + H+  (cytosol)
   Genes: k141_65_124

14. Glycine-cleavage complex (GCCa_1)
   GcvH N6-(lipoyl)lysine + Glycine + H+ -> CO2 + S-Aminomethyldihydrolipoylprotein (gcvH)  (cytosol)
   Genes: k141_40_17

15. Glycine cleavage complex (GCCb_1)
   S-Aminomethyldihydrolipoylprotein (gcvH) + 5,6,7,8-Tetrahydrofolate -> Dihydrolipolprotein (gcvH) + 5,10-Methylenetetrahydrofolate + Ammonium  (cytosol)
   Genes: k141_40_17

16. Glycine-cleavage complex (GCCc_1)
   Dihydrolipolprotein (gcvH) + NAD+ <-> GcvH N6-(lipoyl)lysine + H+ + NADH  (cytosol)
   Genes: k141_40_17 and k141_53_83

17. GcvH-L complex ADP ribosylation (GCVHADPr)
   N-Lipoyl gcvh-L protein + NAD+ -> N-Lipoyl ADP-ribose gcvh-L protein + Nicotinamide  (cytosol)

18. GcvH-L complex reverse ADP ribosylation (GCVHRADPr)
   N-Lipoyl ADP-ribose gcvh-L protein + H2O -> ADPribose + N-Lipoyl gcvh-L protein + H+  (cytosol)
   Genes: k141_21_10

Genes: k141_19_46, k141_53_164, k141_47_114, k141_40_17, k141_53_83, k141_21_10, k141_65_62, k141_65_96, k141_26_143, k141_40_21, k141_53_115, k141_41_36, k141_19_7, k141_40_13, k141_65_124